One subsystem of Path2Models BMID000000141463, a genome-scale metabolic model of Streptococcus pyogenes serotype M18 (strain MGAS8232): 89 reactions and 106 genes.
The model assigns no subsystems; reactions are grouped by the KEGG pathway of their KEGG reaction, so a group may be only a fragment of its pathway. Arrows are two-way because the pipeline did not curate directions.

- pyruvate + ATP ⇌ H(+) + ADP + phosphoenolpyruvate in the intracellular. ATP:pyruvate 2-O-phosphotransferase (EC 2.7.1.40), encoded by spyM18_1230 or spyM18_0924 or MetaCyc_GHJG_1063_MONOMER. KEGG R00200.
- H(+) + pyruvate + GTP ⇌ H(+) + GDP(2-) + phosphoenolpyruvate in the intracellular. GTP:pyruvate 2-O-phosphotransferase (EC 2.7.1.40), encoded by spyM18_1230 or spyM18_0924. KEGG R00430.
- thioredoxin + GDP(2-) ⇌ thioredoxin disulfide + H2O + dGDP in the intracellular. 2'-Deoxyguanosine 5'-diphosphate:oxidized-thioredoxin 2'-oxidoreductase (EC 1.17.4.1), encoded by spyM18_0470 or spyM18_0472 or spyM18_1387 or spyM18_1389. KEGG R02019.
- dGDP + ADP ⇌ ATP + dGMP(2-) in the intracellular. ATP:dGMP phosphotransferase (EC 2.7.4.12, 2.7.4.8), encoded by spyM18_1642. KEGG R02090.
- H2O + dGMP(2-) ⇌ 2'-deoxyguanosine + phosphate in the intracellular. 2'-Deoxyguanosine 5'-monophosphate phosphohydrolase (EC 3.1.3.2, 3.1.3.31, 3.1.3.5, 3.1.3.6, 3.6.1.11), encoded by spyM18_0933. KEGG R01968.
- guanine + 2-deoxy-alpha-D-ribose 1-phosphate(2-) ⇌ 2'-deoxyguanosine + phosphate in the intracellular. Deoxyguanosine:orthophosphate ribosyltransferase (EC 2.4.2.1, 2.4.2.4), encoded by spyM18_0953 or spyM18_0955 or MetaCyc_GHJG_816_MONOMER. KEGG R01969.
- H(+) + dGMP(2-) + ADP ⇌ ATP + 2'-deoxyguanosine in the intracellular. ATP:deoxyguanosine 5'-phosphotransferase (EC 2.7.1.113, 2.7.1.74), encoded by spyM18_0933. KEGG R01967.
- H2O + dGTP(3-) ⇌ H(+) + diphosphate(3-) + dGMP(2-) in the intracellular. 2'-Deoxyguanosine 5'-triphosphate diphosphohydrolase (EC 3.5.4.25, 3.6.1.-, 3.6.1.19, 3.6.1.23, 3.6.1.55, 3.6.1.56), encoded by spyM18_0412. KEGG R01855.
- H2O + L-glutamine zwitterion + 5-phosphoribosyl diphosphate ⇌ diphosphate(3-) + 5-phosphonato-D-ribosylaminium(1-) + L-glutamate in the intracellular. 5-phosphoribosylamine:diphosphate phospho-alpha-D-ribosyltransferase (glutamate-amidating) (EC 2.4.2.14), encoded by spyM18_0027 or MetaCyc_GHJG_54_MONOMER. KEGG R01072.
- H2O + 5'-xanthylate(2-) + ATP + L-glutamine zwitterion ⇌ 2 H(+) + diphosphate(3-) + GMP(3-) + AMP + L-glutamate in the intracellular. Xanthosine-5'-phosphate:L-glutamine amido-ligase (AMP-forming) (EC 6.3.4.1, 6.3.5.2), encoded by spyM18_1155 or MetaCyc_GHJG_994_MONOMER. KEGG R01231.
- H2O + ATP + L-glutamine zwitterion + N(2)-formyl-N(1)-(5-phospho-D-ribosyl)glycinamide(2-) ⇌ H(+) + 2-(Formamido)-N1-(5-prime-phosphoribosyl)acetamidine + ADP + L-glutamate + phosphate in the intracellular. 5'-Phosphoribosylformylglycinamide:L-glutamine amido-ligase (ADP-forming) (EC 6.3.5.3), encoded by spyM18_0026 or MetaCyc_GHJG_53_MONOMER. KEGG R04463.
- H(+) + ATP + 2-(Formamido)-N1-(5-prime-phosphoribosyl)acetamidine ⇌ H(+) + 5-amino-1-(5-phosphonato-D-ribosyl)imidazol-3-ium + ADP + phosphate in the intracellular. 2-(Formamido)-N1-(5-phosphoribosyl)acetamidine cyclo-ligase (ADP-forming) (EC 6.3.3.1), encoded by spyM18_0028 or MetaCyc_GHJG_55_MONOMER. KEGG R04208.
- 2 H(+) + 5-carboxylatoamino-1-(5-O-phosphonato-D-ribosyl)imidazole(3-) + ADP + phosphate ⇌ ATP + 5-amino-1-(5-phosphonato-D-ribosyl)imidazol-3-ium + bicarbonate in the intracellular. 5-amino-1-(5-phospho-D-ribosyl)imidazole:carbon-dioxide ligase (ADP-forming) (EC 6.3.4.18), encoded by spyM18_0034 or MetaCyc_GHJG_61_MONOMER. KEGG R07404.
- 2 H(+) + 5-amino-1-(5-phosphonato-D-ribosyl)imidazole-4-carboxylate ⇌ CO(2) + 5-amino-1-(5-phosphonato-D-ribosyl)imidazol-3-ium in the intracellular. 1-(5-phospho-D-ribosyl)-5-amino-4-imidazolecarboxylate carboxy-lyase (EC 4.1.1.21), encoded by MetaCyc_GHJG_60_MONOMER or MetaCyc_GHJG_61_MONOMER. KEGG R04209.
- 2 H(+) + carbamoyl phosphate(2-) + ADP ⇌ CO(2) + NH4(+) + ATP in the intracellular. ATP:carbamate phosphotransferase (EC 2.7.2.2), encoded by spyM18_1558 or MetaCyc_GHJG_1344_MONOMER. KEGG R00150.
- H(+) + CO(2) + 4-aminoimidazole ⇌ H(+) + 5-Amino-4-imidazole carboxylate in the intracellular. R04732 (EC 4.1.1.-), no gene assigned. KEGG R04732.
- H(+) + H(+) + H2O + 4-ureido-5-imidazole carboxylate ⇌ CO(2) + NH4(+) + 5-Amino-4-imidazole carboxylate in the intracellular. R04857 (EC 3.5.3.-), no gene assigned. KEGG R04857.
- 2 H(+) + GMP(3-) + NADPH ⇌ IMP(2-) + NH4(+) + NADP(+) in the intracellular. inosine-5'-phosphate:NADP+ oxidoreductase (aminating) (EC 1.6.6.8, 1.7.1.7), encoded by spyM18_1095 or MetaCyc_GHJG_940_MONOMER. KEGG R01134.
- H(+) + IMP(2-) + L-aspartate(1-) + GTP ⇌ 2 H(+) + GDP(2-) + N(6)-(1,2-dicarboxylatoethyl)-AMP(4-) + phosphate in the intracellular. IMP:L-aspartate ligase (GDP-forming) (EC 6.3.4.4), encoded by spyM18_0156 or MetaCyc_GHJG_176_MONOMER. KEGG R01135.
- AMP + fumarate(2-) ⇌ N(6)-(1,2-dicarboxylatoethyl)-AMP(4-) in the intracellular. N6-(1,2-dicarboxyethyl)AMP AMP-lyase (fumarate-forming) (EC 4.3.2.2), encoded by spyM18_0037 or MetaCyc_GHJG_64_MONOMER. KEGG R01083.
- H(+) + GMP(3-) + ATP ⇌ GDP(2-) + ADP in the intracellular. ATP:GMP phosphotransferase (EC 2.7.4.8), encoded by spyM18_1642 or MetaCyc_GHJG_1421_MONOMER. KEGG R00332.
- A 3'-phosphopolynucleotide + phosphate ⇌ GDP(2-) + A 3'-phosphopolynucleotide in the intracellular. polyribonucleotide:phosphate guanylyltransferase (EC 2.7.7.8), encoded by spyM18_2014. KEGG R00439.
- A 3'-phosphopolynucleotide + phosphate ⇌ A 3'-phosphopolynucleotide + ADP in the intracellular. polyribonucleotide:phosphate adenylyltransferase (EC 2.7.7.8), encoded by spyM18_2014. KEGG R00437.
- ATP + A 3'-phosphopolynucleotide ⇌ diphosphate(3-) + A 3'-phosphopolynucleotide in the intracellular. ATP:polynucleotide adenylyltransferase (EC 2.7.7.19, 2.7.7.48, 2.7.7.6), encoded by spyM18_0079 or spyM18_0099 or spyM18_0100 or spyM18_1640 or spyM18_1960. KEGG R00435.
- A 3'-phosphopolynucleotide + GTP ⇌ diphosphate(3-) + A 3'-phosphopolynucleotide in the intracellular. GTP:RNA guanylyltransferase (DNA-directed) (EC 2.7.7.48, 2.7.7.6), encoded by spyM18_0079 or spyM18_0099 or spyM18_0100 or spyM18_1640 or spyM18_1960. KEGG R00441.
- diphosphate(3-) + DNA ⇌ dATP + DNA in the intracellular. Deoxyadenosine 5'-triphosphate:DNA deoxynucleotidyltransferase (DNA-directed) (EC 2.7.7.7), encoded by spyM18_0002 or spyM18_0184 or spyM18_0450 or spyM18_1232 or spyM18_1376 or spyM18_1415 or spyM18_1928 or spyM18_2028. KEGG R00375.
- thioredoxin + ATP ⇌ thioredoxin disulfide + H2O + dATP in the intracellular. 2'-Deoxyadenosine 5'-triphosphate:oxydized-thioredoxin 2'-oxidoreductase (EC 1.17.4.2), encoded by spyM18_2168. KEGG R02014.
- ATP + dADP ⇌ dATP + ADP in the intracellular. ATP:dADP phosphotransferase (EC 2.7.4.6), encoded by spyM18_0924 or spyM18_1230. KEGG R01137.
- pyruvate + dATP ⇌ H(+) + dADP + phosphoenolpyruvate in the intracellular. dATP:pyruvate 2-O-phosphotransferase (EC 2.7.1.40), encoded by spyM18_1230 or spyM18_0924. KEGG R01138.
- thioredoxin + ADP ⇌ thioredoxin disulfide + H2O + dADP in the intracellular. 2'-Deoxyadenosine 5'-diphosphate:oxidized-thioredoxin 2'-oxidoreductase (EC 1.17.4.1), encoded by spyM18_0470 or spyM18_0472 or spyM18_1387 or spyM18_1389 or MetaCyc_GHJG_417_MONOMER or MetaCyc_GHJG_419_MONOMER or MetaCyc_GHJG_1205_MONOMER or MetaCyc_GHJG_1206_MONOMER. KEGG R02017.
- dADP + ADP ⇌ ATP + dAMP in the intracellular. ATP:dAMP phosphotransferase (EC 2.7.4.11, 2.7.4.3), encoded by spyM18_0074. KEGG R01547.
- H2O + dAMP ⇌ 2'-deoxyadenosine + phosphate in the intracellular. 2'-Deoxyadenosine 5'-monophosphate phosphohydrolase (EC 3.1.3.5), encoded by spyM18_0933. KEGG R02088.
- adenine + 2-deoxy-alpha-D-ribose 1-phosphate(2-) ⇌ 2'-deoxyadenosine + phosphate in the intracellular. Deoxyadenosine:orthophosphate ribosyltransferase (EC 2.4.2.1, 2.4.2.4), encoded by spyM18_0953 or spyM18_0955 or MetaCyc_GHJG_816_MONOMER. KEGG R02557.
- H(+) + dAMP + ADP ⇌ ATP + 2'-deoxyadenosine in the intracellular. ATP:deoxyadenosine 5'-phosphotransferase (EC 2.7.1.74, 2.7.1.76), encoded by spyM18_0933. KEGG R02089.
- H(+) + H2O + 2'-deoxyadenosine ⇌ NH4(+) + 2'-deoxyinosine in the intracellular. Deoxyadenosine aminohydrolase (EC 3.5.4.17, 3.5.4.4), no gene assigned. KEGG R02556.
- hypoxanthine + 2-deoxy-alpha-D-ribose 1-phosphate(2-) ⇌ phosphate + 2'-deoxyinosine in the intracellular. Deoxyinosine:orthophosphate ribosyltransferase (EC 2.4.2.1, 2.4.2.4), encoded by spyM18_0953 or spyM18_0955 or MetaCyc_GHJG_816_MONOMER. KEGG R02748.
- 2 H(+) + diphosphate(3-) + GMP(3-) + AMP ⇌ NH4(+) + 5'-xanthylate(2-) + ATP in the intracellular. Xanthosine-5'-phosphate:ammonia ligase (AMP-forming) (EC 6.3.4.1, 6.3.5.2), encoded by spyM18_1155 or MetaCyc_GHJG_994_MONOMER. KEGG R01230.
- H(+) + H2O + adenosine ⇌ NH4(+) + inosine in the intracellular. Adenosine aminohydrolase (EC 3.5.4.4), no gene assigned. KEGG R01560.
- inosine + phosphate ⇌ IMP(2-) + H2O in the intracellular. Inosine 5'-monophosphate phosphohydrolase (EC 3.1.3.1, 3.1.3.31, 3.1.3.5), encoded by spyM18_0933 or MetaCyc_GHJG_795_MONOMER. KEGG R01126.
- H(+) + NADH(2-) + 5'-xanthylate(2-) ⇌ IMP(2-) + H2O + NAD(+) in the intracellular. IMP:NAD+ oxidoreductase (EC 1.1.1.205), encoded by spyM18_2244 or MetaCyc_GHJG_1913_MONOMER. KEGG R01130.
- hypoxanthine + 5-phosphoribosyl diphosphate ⇌ diphosphate(3-) + IMP(2-) in the intracellular. IMP:diphosphate phospho-D-ribosyltransferase (EC 2.4.2.8), encoded by spyM18_0013 or MetaCyc_GHJG_10_MONOMER. KEGG R01132.
- H2O + ITP(3-) ⇌ H(+) + diphosphate(3-) + IMP(2-) in the intracellular. Inosine 5'-triphosphate pyrophosphohydrolase (EC 3.6.1.-, 3.6.1.19, 3.6.1.8), encoded by spyM18_0412. KEGG R00720.
- IMP(2-) + H2O ⇌ 5-formamido-1-(5-phospho-D-ribosyl)imidazole-4-carboxamide(2-) in the intracellular. IMP 1,2-hydrolase (decyclizing) (EC 2.1.2.3, 3.5.4.10), encoded by spyM18_0030 or MetaCyc_GHJG_57_MONOMER. KEGG R01127.
- 10-formyltetrahydrofolate(2-) + 5-amino-1-(5-phospho-D-ribosyl)imidazole-4-carboxamide(2-) ⇌ 5-formamido-1-(5-phospho-D-ribosyl)imidazole-4-carboxamide(2-) + (6S)-5,6,7,8-tetrahydrofolate in the intracellular. 10-Formyltetrahydrofolate:5'-phosphoribosyl-5-amino-4-imidazolecarboxamide formyltransferase (EC 2.1.2.3), encoded by spyM18_0030 or spyM18_0029 or spyM18_1165 or spyM18_2144 or MetaCyc_GHJG_57_MONOMER. KEGG R04560.
- ATP + 5-amino-1-(5-phospho-D-ribosyl)imidazole-4-carboxamide(2-) + formate ⇌ 5-formamido-1-(5-phospho-D-ribosyl)imidazole-4-carboxamide(2-) + ADP + phosphate in the intracellular. 5-formaminoimidazole-4-carboxamide-1-beta-D-ribofuranosyl 5'-monophosphate synthetase (EC 6.3.4.-), encoded by spyM18_0030. KEGG R06975.
- H(+) + N(2)-formyl-N(1)-(5-phospho-D-ribosyl)glycinamide(2-) + (6S)-5,6,7,8-tetrahydrofolate ⇌ 10-formyltetrahydrofolate(2-) + N(1)-(5-phospho-D-ribosyl)glycinamide(1-) in the intracellular. 10-Formyltetrahydrofolate:5'-phosphoribosylglycinamide formyltransferase (EC 2.1.2.2), encoded by spyM18_0029 or spyM18_0030 or spyM18_1165 or spyM18_2144 or MetaCyc_GHJG_56_MONOMER. KEGG R04325.
- H(+) + N(1)-(5-phospho-D-ribosyl)glycinamide(1-) + ADP + phosphate ⇌ glycine + ATP + 5-phosphonato-D-ribosylaminium(1-) in the intracellular. 5-Phospho-D-ribosylamine:glycine ligase (ADP-forming) (EC 6.3.4.13), encoded by spyM18_0032 or MetaCyc_GHJG_59_MONOMER. KEGG R04144.
- glycine + 5-formimidoyltetrahydrofolate(2-) ⇌ N-formimidoylglycine zwitterion + (6S)-5,6,7,8-tetrahydrofolate in the intracellular. 5-Formiminotetrahydrofolate:glycine N-formiminotransferase (EC 2.1.2.4), encoded by spyM18_2142 or MetaCyc_GHJG_1909_MONOMER. KEGG R02729.
- hypoxanthine + D-ribose 5-phosphate ⇌ IMP(2-) + H2O in the intracellular. 5'-Inosinate phosphoribohydrolase (EC 3.2.2.12), encoded by spyM18_0013. KEGG R01128.
- adenine + 5-phosphoribosyl diphosphate ⇌ diphosphate(3-) + AMP in the intracellular. AMP:diphosphate phospho-D-ribosyltransferase (EC 2.4.2.7, 2.4.2.8), encoded by spyM18_0984 or MetaCyc_GHJG_847_MONOMER. KEGG R00190.
- 9H-xanthine + 5-phosphoribosyl diphosphate ⇌ diphosphate(3-) + 5'-xanthylate(2-) in the intracellular. XMP:pyrophosphate phosphoribosyltransferase (EC 2.4.2.22, 2.4.2.8), encoded by spyM18_0013 or spyM18_1096 or MetaCyc_GHJG_941_MONOMER. KEGG R02142.
- guanine + 5-phosphoribosyl diphosphate ⇌ diphosphate(3-) + GMP(3-) in the intracellular. GMP:diphosphate 5-phospho-alpha-D-ribosyltransferase (EC 2.4.2.22, 2.4.2.7, 2.4.2.8), encoded by spyM18_0013 or spyM18_1096 or spyM18_0984 or MetaCyc_GHJG_10_MONOMER. KEGG R01229.
- guanosine + phosphate ⇌ GMP(3-) + H2O in the intracellular. Guanosine 5'-monophosphate phosphohydrolase (EC 3.1.3.1, 3.1.3.2, 3.1.3.25, 3.1.3.31, 3.1.3.5, 3.1.3.6, 3.6.1.11), encoded by spyM18_0933 or MetaCyc_GHJG_795_MONOMER. KEGG R01227.
- H2O + GTP ⇌ H(+) + diphosphate(3-) + GMP(3-) in the intracellular. GTP diphosphohydrolase (diphosphate-forming) (EC 3.5.4.25, 3.6.1.19, 3.6.1.55, 3.6.1.8, 3.6.1.9), encoded by spyM18_0412. KEGG R00426.
- diphosphate(3-) + DNA ⇌ dGTP(3-) + DNA in the intracellular. Deoxyguanosine 5'-triphosphate:DNA deoxynucleotidyltransferase (DNA-directed) (EC 2.7.7.7), encoded by spyM18_0002 or spyM18_0184 or spyM18_0450 or spyM18_1232 or spyM18_1376 or spyM18_1415 or spyM18_1928 or spyM18_2028. KEGG R00376.
- H(+) + ATP + dGDP ⇌ dGTP(3-) + ADP in the intracellular. ATP:dGDP phosphotransferase (EC 2.7.4.6), encoded by spyM18_0924 or spyM18_1230. KEGG R01857.
- thioredoxin + GTP ⇌ thioredoxin disulfide + H2O + dGTP(3-) in the intracellular. 2'-Deoxyguanosine 5'-triphosphate:oxydized-thioredoxin 2'-oxidoreductase (EC 1.17.4.2), encoded by spyM18_2168. KEGG R02020.
- pyruvate + dGTP(3-) ⇌ H(+) + dGDP + phosphoenolpyruvate in the intracellular. dGTP:pyruvate 2-O-phosphotransferase (EC 2.7.1.40), encoded by spyM18_1230 or spyM18_0924. KEGG R01858.
- H(+) + diphosphate(3-) + 5'-xanthylate(2-) ⇌ XTP(3-) + H2O in the intracellular. XTP pyrophosphohydrolase (EC 3.6.1.-, 3.6.1.19), encoded by spyM18_0412. KEGG R02720.
- dITP + H2O ⇌ H(+) + diphosphate(3-) + dIMP in the intracellular. 2'-Deoxyinosine-5'-triphosphate pyrophosphohydrolase (EC 3.6.1.-, 3.6.1.19), encoded by spyM18_0412. KEGG R03531.
- 5-phosphoribosyl diphosphate + 5-amino-4-imidazolecarboxyamide ⇌ diphosphate(3-) + 5-amino-1-(5-phospho-D-ribosyl)imidazole-4-carboxamide(2-) in the intracellular. 1-(5'-Phosphoribosyl)-5-amino-4-imidazolecarboxamide:pyrophosphate phosphoribosyltransferase (EC 2.4.2.7), encoded by spyM18_0984. KEGG R04378.
- (2S)-2-[5-amino-1-(5-O-phosphonato-beta-D-ribosyl)imidazole-4-carboxamido]succinate ⇌ 5-amino-1-(5-phospho-D-ribosyl)imidazole-4-carboxamide(2-) + fumarate(2-) in the intracellular. 1-(5'-Phosphoribosyl)-5-amino-4-(N-succinocarboxamide)-imidazole AMP-lyase (EC 4.3.2.2), encoded by spyM18_0037 or MetaCyc_GHJG_64_MONOMER. KEGG R04559.
- H(+) + guanosine 3',5'-bis(diphosphate) + H2O ⇌ diphosphate(3-) + GDP(2-) in the intracellular. guanosine-3',5'-bis(diphosphate) 3'-diphosphohydrolase (EC 3.1.7.2), encoded by MetaCyc_GHJG_1757_MONOMER. KEGG R00336.
- H(+) + GTP + ADP ⇌ ATP + GDP(2-) in the intracellular. ATP:GDP phosphotransferase (EC 2.7.4.6, 2.7.4.8), encoded by spyM18_0924 or spyM18_1230. KEGG R00330.
- H(+) + H2O + GTP ⇌ H(+) + GDP(2-) + phosphate in the intracellular. GTP phosphohydrolase (EC 3.6.1.15, 3.6.1.3, 3.6.1.5, 3.6.5.-, 3.6.5.1, 3.6.5.2, 3.6.5.3, 3.6.5.4, 3.6.5.5, 3.6.5.6, 3.6.5.n1), encoded by MetaCyc_GHJG_573_MONOMER or MetaCyc_GHJG_1674_MONOMER or MetaCyc_GHJG_1166_MONOMER. KEGG R00335.
- H2O + 5'-xanthylate(2-) ⇌ xanthosine + phosphate in the intracellular. Xanthosine 5'-phosphate phosphohydrolase (EC 3.1.3.5), encoded by spyM18_0933 or MetaCyc_GHJG_795_MONOMER. KEGG R02719.
- 9H-xanthine + alpha-D-ribose 1-phosphate(2-) ⇌ xanthosine + phosphate in the intracellular. Xanthosine:orthophosphate ribosyltransferase (EC 2.4.2.-, 2.4.2.1), encoded by spyM18_0953 or spyM18_0955 or MetaCyc_GHJG_816_MONOMER or MetaCyc_GHJG_815_MONOMER. KEGG R02297.
- hypoxanthine + alpha-D-ribose 1-phosphate(2-) ⇌ inosine + phosphate in the intracellular. inosine:phosphate alpha-D-ribosyltransferase (EC 2.4.2.1, 2.4.2.15, 2.4.2.44), encoded by spyM18_0953 or spyM18_0955 or MetaCyc_GHJG_816_MONOMER. KEGG R01863.
- H(+) + H2O + guanine ⇌ NH4(+) + 9H-xanthine in the intracellular. Guanine aminohydrolase (EC 3.5.4.3), no gene assigned. KEGG R01676.
- H(+) + 4-ureido-5-imidazole carboxylate ⇌ 9H-xanthine + H2O in the intracellular. R02141 (EC 3.5.2.-), no gene assigned. KEGG R02141.
- H(+) + oxalurate + NADPH ⇌ (-)-ureidoglycolate + NADP(+) in the intracellular. (S)-Ureidoglycolate:NADP+ oxidoreductase (EC 1.1.1.154), no gene assigned. KEGG R02936.
- H(+) + AMP + 5-phosphoribosyl diphosphate ⇌ ATP + D-ribose 5-phosphate in the intracellular. ATP:D-ribose-5-phosphate diphosphotransferase (EC 2.7.6.1), encoded by spyM18_0021 or spyM18_1084 or MetaCyc_GHJG_48_MONOMER or MetaCyc_GHJG_930_MONOMER. KEGG R01049.
- alpha-D-ribose 1-phosphate(2-) ⇌ D-ribose 5-phosphate in the intracellular. D-Ribose 1,5-phosphomutase (EC 5.4.2.2, 5.4.2.7), encoded by spyM18_0951 or spyM18_1176 or MetaCyc_GHJG_813_MONOMER. KEGG R01057.
- H2O + ADP-D-ribose ⇌ 2 H(+) + AMP + D-ribose 5-phosphate in the intracellular. ADP-ribose ribophosphohydrolase (EC 3.6.1.-, 3.6.1.13, 3.6.1.21, 3.6.1.53), encoded by spyM18_0487. KEGG R01054.
- H(+) + (2S)-2-[5-amino-1-(5-O-phosphonato-beta-D-ribosyl)imidazole-4-carboxamido]succinate + ADP + phosphate ⇌ ATP + L-aspartate(1-) + 5-amino-1-(5-phosphonato-D-ribosyl)imidazole-4-carboxylate in the intracellular. 1-(5-Phosphoribosyl)-5-amino-4-carboxyimidazole:L-aspartate ligase (ADP-forming) (EC 6.3.2.6), encoded by spyM18_0025 or MetaCyc_GHJG_52_MONOMER. KEGG R04591.
- 5-amino-1-(5-phosphonato-D-ribosyl)imidazole-4-carboxylate ⇌ 5-carboxylatoamino-1-(5-O-phosphonato-D-ribosyl)imidazole(3-) in the intracellular. 5-carboxyamino-1-(5-phospho-D-ribosyl)imidazole carboxymutase (EC 5.4.99.18), encoded by spyM18_0033 or MetaCyc_GHJG_60_MONOMER. KEGG R07405.
- ATP + ADP ⇌ ATP + ADP in the intracellular. ATP:ADP phosphatransferase (EC 2.4.2.12, 2.7.4.6, 3.6.4.10), encoded by spyM18_0924 or spyM18_1230. KEGG R00124.
- AMP + ATP ⇌ 2 ADP in the intracellular. ATP:AMP phosphotransferase (EC 2.7.4.3), encoded by spyM18_0074 or MetaCyc_GHJG_95_MONOMER. KEGG R00127.
- H(+) + ATP + IDP ⇌ ITP(3-) + ADP in the intracellular. ATP:IDP phosphotransferase (EC 2.7.4.6), encoded by spyM18_0924. KEGG R00722.
- dIDP + ATP ⇌ dITP + ADP in the intracellular. ATP:dIDP phosphotransferase (EC 2.7.4.6), encoded by spyM18_0924. KEGG R03530.
- H2O + ATP ⇌ H(+) + ADP + phosphate in the intracellular. ATP phosphohydrolase (EC 3.6.3.6), encoded by spyM18_0144 or spyM18_0145 or spyM18_0146 or spyM18_0147 or spyM18_0148 or spyM18_0150 or spyM18_0151 or spyM18_0153 or MetaCyc_GHJG_1053_MONOMER or MetaCyc_GHJG_472_MONOMER or MetaCyc_GHJG_1502_MONOMER or MetaCyc_GHJG_1779_MONOMER or MetaCyc_GHJG_1780_MONOMER. KEGG R00086.
- H(+) + AMP + ADP ⇌ adenosine + ATP in the intracellular. ATP:adenosine 5'-phosphotransferase (EC 2.7.1.20, 2.7.1.74), encoded by spyM18_0933. KEGG R00185.
- adenosine + phosphate ⇌ AMP + H2O in the intracellular. Adenosine 5'-monophosphate phosphohydrolase (EC 3.1.3.1, 3.1.3.2, 3.1.3.31, 3.1.3.5, 3.1.3.6, 3.6.1.11, 3.6.1.5, 3.6.1.9), encoded by spyM18_0933 or MetaCyc_GHJG_795_MONOMER. KEGG R00183.
- adenosine + phosphate ⇌ adenine + alpha-D-ribose 1-phosphate(2-) in the intracellular. Adenosine:phosphate alpha-D-ribosyltransferase (EC 2.4.2.1, 2.4.2.28), encoded by spyM18_0953 or spyM18_0955 or MetaCyc_GHJG_816_MONOMER. KEGG R01561.
- H2O + adenosine ⇌ adenine + beta-D-ribose in the intracellular. Adenosine ribohydrolase (EC 3.2.2.1, 3.2.2.7, 3.2.2.8), encoded by spyM18_0953 or spyM18_0955. KEGG R01245.
- guanine + alpha-D-ribose 1-phosphate(2-) ⇌ guanosine + phosphate in the intracellular. guanosine:phosphate alpha-D-ribosyltransferase (EC 2.4.2.1, 2.4.2.15), encoded by spyM18_0953 or spyM18_0955 or MetaCyc_GHJG_815_MONOMER. KEGG R02147.
- 2 H(+) + guanosine 3',5'-bis(diphosphate) + phosphate ⇌ H(+) + guanosine 3'-diphosphate 5'-triphosphate + H2O in the intracellular. guanosine 3'-diphosphate 5'-triphosphate 5'-phosphohydrolase (EC 3.6.1.11, 3.6.1.40), no gene assigned. KEGG R03409.
- H(+) + AMP + guanosine 3'-diphosphate 5'-triphosphate ⇌ ATP + GTP in the intracellular. ATP:GTP 3'-diphosphotransferase (EC 2.7.6.5), encoded by spyM18_1086 or spyM18_2045 or MetaCyc_GHJG_796_MONOMER or MetaCyc_GHJG_932_MONOMER or MetaCyc_GHJG_1757_MONOMER. KEGG R00429.
- oxalurate + phosphate ⇌ carbamoyl phosphate(2-) + oxamate in the intracellular. Carbamoyl-phosphate:oxamate carbamoyltransferase (EC 2.1.3.5), no gene assigned. KEGG R02937.

Genes: spyM18_1230, spyM18_0924, MetaCyc_GHJG_1063_MONOMER, spyM18_0021, spyM18_1084, MetaCyc_GHJG_48_MONOMER, MetaCyc_GHJG_930_MONOMER, spyM18_0951, spyM18_1176, MetaCyc_GHJG_813_MONOMER, spyM18_0470, spyM18_0472, spyM18_1387, spyM18_1389, spyM18_0027, MetaCyc_GHJG_54_MONOMER, spyM18_0032, MetaCyc_GHJG_59_MONOMER, spyM18_0029, spyM18_0030, spyM18_1165, spyM18_2144, MetaCyc_GHJG_56_MONOMER, spyM18_0028, MetaCyc_GHJG_55_MONOMER, MetaCyc_GHJG_57_MONOMER, spyM18_0037, MetaCyc_GHJG_64_MONOMER, spyM18_0025, MetaCyc_GHJG_52_MONOMER, spyM18_2014, spyM18_0079, spyM18_0099, spyM18_0100, spyM18_1640, spyM18_1960, spyM18_2168, spyM18_0002, spyM18_0184, spyM18_0450, spyM18_1232, spyM18_1376, spyM18_1415, spyM18_1928, spyM18_2028, MetaCyc_GHJG_417_MONOMER, MetaCyc_GHJG_419_MONOMER, MetaCyc_GHJG_1205_MONOMER, MetaCyc_GHJG_1206_MONOMER, spyM18_0074, MetaCyc_GHJG_95_MONOMER, spyM18_0156, MetaCyc_GHJG_176_MONOMER, spyM18_0933, MetaCyc_GHJG_795_MONOMER, spyM18_0984, MetaCyc_GHJG_847_MONOMER, spyM18_0953, spyM18_0955, MetaCyc_GHJG_816_MONOMER, MetaCyc_GHJG_815_MONOMER, spyM18_1095, MetaCyc_GHJG_940_MONOMER, spyM18_2244, MetaCyc_GHJG_1913_MONOMER, spyM18_1155, MetaCyc_GHJG_994_MONOMER, spyM18_0013, MetaCyc_GHJG_10_MONOMER, spyM18_1096, MetaCyc_GHJG_941_MONOMER, spyM18_1642, MetaCyc_GHJG_1421_MONOMER, spyM18_1086, spyM18_2045, MetaCyc_GHJG_796_MONOMER, MetaCyc_GHJG_932_MONOMER, MetaCyc_GHJG_1757_MONOMER, spyM18_0026, MetaCyc_GHJG_53_MONOMER, spyM18_0412, spyM18_0487, spyM18_1558, MetaCyc_GHJG_1344_MONOMER, spyM18_0034, MetaCyc_GHJG_61_MONOMER, spyM18_0033, MetaCyc_GHJG_60_MONOMER, spyM18_0144, spyM18_0145, spyM18_0146, spyM18_0147, spyM18_0148, spyM18_0150, spyM18_0151, spyM18_0153, MetaCyc_GHJG_1053_MONOMER, MetaCyc_GHJG_472_MONOMER, MetaCyc_GHJG_1502_MONOMER, MetaCyc_GHJG_1779_MONOMER, MetaCyc_GHJG_1780_MONOMER, spyM18_2142, MetaCyc_GHJG_1909_MONOMER, MetaCyc_GHJG_573_MONOMER, MetaCyc_GHJG_1674_MONOMER, MetaCyc_GHJG_1166_MONOMER

Subsystem: Purine metabolism